One subsystem of AGORA 1.03 Acinetobacter lwoffii WJ10621, a genome-scale metabolic model of Acinetobacter lwoffii WJ10621: 6 reactions and 4 genes.

1. Dimethylallyltranstransferase, EC 2.5.1.1
   Dimethylallyl diphosphate + Isopentenyl diphosphate → Geranyl diphosphate + Diphosphate  (cytosol)
   Genes: unknown gene and g.23426.CDS.1450 and g.23426.CDS.1450 and g.23426.CDS.1450

2. Geranyltranstransferase, EC 2.5.1.10
   Geranyl diphosphate + Isopentenyl diphosphate → Farnesyl diphosphate + Diphosphate  (cytosol)
   Genes: g.23426.CDS.2404 or (g.23426.CDS.1450 and g.23426.CDS.1450 and g.23426.CDS.1450 and unknown gene) or g.23426.CDS.1450

3. Farnesyltranstransferase, EC 2.5.1.29
   Farnesyl diphosphate + Isopentenyl diphosphate → 2-trans,6-trans,10-trans-geranylgeranyl diphosphate(3-) + Diphosphate  (cytosol)
   Genes: g.23426.CDS.1450 or g.23426.CDS.2404

4. Farnesyltranstransferase (Trans, Trans, Cis-Geranylgeranyl Diphosphate-Generating), EC 2.5.1.-
   Farnesyl diphosphate + Isopentenyl diphosphate → Diphosphate + trans,trans,cis-Geranylgeranyl diphosphate  (cytosol)
   Genes: g.23426.CDS.649

5. Octaprenyl pyrophosphate synthase, EC 2.5.1.90
   Farnesyl diphosphate + 5 Isopentenyl diphosphate → all-trans-Octaprenyl diphosphate + 5 Diphosphate  (cytosol)

6. (S)-2,3-epoxysqualene synthase
   lanosterol → (S)-2,3-epoxysqualene  (cytosol)
   Genes: g.23426.CDS.718

Genes: g.23426.CDS.1450, g.23426.CDS.2404, g.23426.CDS.649, g.23426.CDS.718

Subsystem: Cholesterol metabolism